Folate biosynthesis in Liquorilactobacillus mali KCTC 3596 = DSM 20444
Subsystem of Lactobacillus mali KCTC 3596 = DSM 20444 (Tjmoutinho/Lactobacillus), a genome-scale metabolic model of Liquorilactobacillus mali KCTC 3596 = DSM 20444. It holds 4 reactions and 2 genes.
The model file names no subsystems; reactions are grouped by the subsystem or pathway that their identifiers have in BiGG, VMH, KEGG or MetaCyc, so a group may be only a fragment of its pathway.

1. 2-amino-4-hydroxy-6-hydroxymethyl-7,8-dihydropteridine-diphosphate:4-aminobenzoate 2-amino-4-hydroxydihydropteridine-6-methenyltransferase, EC 2.5.1.15
   ABEE + 2-Amino-4-hydroxy-6-hydroxymethyl-7-8-dihydropteridinediphosphate => PPi + H+ + Dihydropteroate  (cytosol)
   Genes: 1046596_._6_._peg_._2233

2. 2-amino-4-hydroxy-6-hydroxymethyl-7,8-dihydropteridine:4-aminobenzoate 2-amino-4-hydroxydihydropteridine-6-methenyltransferase, EC 2.5.1.15
   ABEE + 6-hydroxymethyl dihydropterin <=> H2O + Dihydropteroate  (cytosol)
   Genes: 1046596_._6_._peg_._2233

3. 7,8-dihydropteroate:L-glutamate ligase (ADP-forming), EC 6.3.2.12, 6.3.2.17
   ATP + L-Glutamate + Dihydropteroate => ADP + Phosphate + H+ + Dihydrofolate  (cytosol)
   Genes: 1046596_._6_._peg_._334 and 1046596_._6_._peg_._334

4. Tetrahydrofolate:L-glutamate gamma-ligase (ADP-forming), EC 6.3.2.17
   ATP + L-Glutamate + Tetrahydrofolate => ADP + Phosphate + H+ + THF-L-glutamate  (cytosol)
   Genes: 1046596_._6_._peg_._334 and 1046596_._6_._peg_._334

Genes: 1046596_._6_._peg_._2233, 1046596_._6_._peg_._334